Pathway: 2-Oxocarboxylic acid metabolism - Desulfoluna limicola
KEGG pathway dek01210
Organism: Desulfoluna limicola (Prokaryotes > Bacteria > Thermodesulfobacteriota > Desulfoluna)
Derived from the reference map by orthology, which does not show that the pathway is active here.
Class: Pathway map

[Valine/isoleucine biosynthesis, pyruvate => valine / 2-oxobutanoate => isoleucine (module M00019, complete in this genome)]
(1) Pyruvate => (S)-2-Acetolactate. (S)-2-Acetolactate + CO2 <=> 2 Pyruvate (R00226, EC 2.2.1.6). Catalysed by acetolactate synthase I/II/III large subunit: ilvB (DSLASN_14840), ilvB-1 (DSLASN_18350), ilvB-2 (DSLASN_20700), DSLASN_23720; acetolactate synthase I/III small subunit: DSLASN_18340, ilvN (DSLASN_20710).
(2) (S)-2-Acetolactate <=> 3-Hydroxy-3-methyl-2-oxobutanoic acid (R05071, EC 1.1.1.86). Catalysed by ketol-acid reductoisomerase: ilvC (DSLASN_20740).
(3) 3-Hydroxy-3-methyl-2-oxobutanoic acid => (R)-2,3-Dihydroxy-3-methylbutanoate. (R)-2,3-Dihydroxy-3-methylbutanoate + NADP+ <=> 3-Hydroxy-3-methyl-2-oxobutanoic acid + NADPH + H+ (R04440, EC 1.1.1.86). Catalysed by ketol-acid reductoisomerase: ilvC.
Alternative to steps 2-3: (S)-2-Acetolactate => (R)-2,3-Dihydroxy-3-methylbutanoate. (R)-2,3-Dihydroxy-3-methylbutanoate + NADP+ <=> (S)-2-Acetolactate + NADPH + H+ (R04439, EC 1.1.1.86). Catalysed by ketol-acid reductoisomerase: ilvC.
(4) (R)-2,3-Dihydroxy-3-methylbutanoate => 3-Methyl-2-oxobutanoic acid. (R)-2,3-Dihydroxy-3-methylbutanoate <=> 3-Methyl-2-oxobutanoic acid + H2O (R04441, EC 4.2.1.9). Catalysed by dihydroxy-acid dehydratase: ilvD (DSLASN_20690).
(5) 3-Methyl-2-oxobutanoic acid <=> L-Valine. L-Valine + 2-Oxoglutarate <=> 3-Methyl-2-oxobutanoic acid + L-Glutamate (R01214, EC 2.6.1.42). Catalysed by branched-chain amino acid aminotransferase: ilvE (DSLASN_05050), ilvK (DSLASN_10370), DSLASN_16230.
(6) New starting compound: 2-Oxobutanoate => (S)-2-Aceto-2-hydroxybutanoate. Pyruvate + 2-Oxobutanoate <=> (S)-2-Aceto-2-hydroxybutanoate + CO2 (R08648, EC 2.2.1.6). Catalysed by acetolactate synthase I/II/III large subunit: ilvB, ilvB-1, ilvB-2, DSLASN_23720; acetolactate synthase I/III small subunit: DSLASN_18340, ilvN.
(7) (S)-2-Aceto-2-hydroxybutanoate <=> (R)-3-Hydroxy-3-methyl-2-oxopentanoate (R05069, EC 1.1.1.86). Catalysed by ketol-acid reductoisomerase: ilvC.
(8) (R)-3-Hydroxy-3-methyl-2-oxopentanoate => (R)-2,3-Dihydroxy-3-methylpentanoate. (R)-2,3-Dihydroxy-3-methylpentanoate + NADP+ <=> (R)-3-Hydroxy-3-methyl-2-oxopentanoate + NADPH + H+ (R05068, EC 1.1.1.86). Catalysed by ketol-acid reductoisomerase: ilvC.
(9) (R)-2,3-Dihydroxy-3-methylpentanoate => (S)-3-Methyl-2-oxopentanoic acid. (R)-2,3-Dihydroxy-3-methylpentanoate <=> (S)-3-Methyl-2-oxopentanoic acid + H2O (R05070, EC 4.2.1.9). Catalysed by dihydroxy-acid dehydratase: ilvD.
(10) (S)-3-Methyl-2-oxopentanoic acid <=> L-Isoleucine. L-Isoleucine + 2-Oxoglutarate <=> (S)-3-Methyl-2-oxopentanoic acid + L-Glutamate (R02199, EC 2.6.1.42). Catalysed by branched-chain amino acid aminotransferase: ilvE, ilvK, DSLASN_16230.

[Citrate cycle, first carbon oxidation, oxaloacetate => 2-oxoglutarate (module M00010, complete in this genome)]
(1) Oxaloacetate + Acetyl-CoA => Citrate. Citrate + CoA <=> Acetyl-CoA + H2O + Oxaloacetate (R00351, EC 2.3.3.1, 2.3.3.5). Catalysed by citrate synthase: gltA (DSLASN_48370); 2-methylcitrate synthase: citA (DSLASN_44930).
(2) Citrate => Isocitrate. Citrate <=> cis-Aconitate + H2O (R01325, EC 4.2.1.3). Catalysed by aconitate hydratase 2 / 2-methylisocitrate dehydratase: DSLASN_38700; aconitate hydratase A / 2-methylisocitrate dehydratase: acoA_2 (DSLASN_44920). Then: Isocitrate <=> cis-Aconitate + H2O (R01900, EC 4.2.1.3). Catalysed by aconitate hydratase 2 / 2-methylisocitrate dehydratase: DSLASN_38700; aconitate hydratase A / 2-methylisocitrate dehydratase: acoA_2. Alternatively: Citrate <=> Isocitrate (R01324, EC 4.2.1.3). Catalysed by aconitate hydratase 2 / 2-methylisocitrate dehydratase: DSLASN_38700; aconitate hydratase A / 2-methylisocitrate dehydratase: acoA_2.
(3) Isocitrate => 2-Oxoglutarate. Isocitrate + NADP+ <=> Oxalosuccinate + NADPH + H+ (R01899, EC 1.1.1.42). Catalysed by isocitrate dehydrogenase: icd (DSLASN_06250). Then: Oxalosuccinate <=> 2-Oxoglutarate + CO2 (R00268, EC 1.1.1.42). Catalysed by isocitrate dehydrogenase: icd. Alternatively: Isocitrate + NADP+ <=> 2-Oxoglutarate + CO2 + NADPH + H+ (R00267, EC 1.1.1.42). Catalysed by isocitrate dehydrogenase: icd. Alternatively: Isocitrate + NAD+ <=> 2-Oxoglutarate + CO2 + NADH + H+ (R00709, EC 1.1.1.41). Catalysed by isocitrate dehydrogenase (NAD+): DSLASN_06780.

[Ornithine biosynthesis, glutamate => ornithine (module M00028, complete in this genome)]
(1) L-Glutamate => N-Acetyl-L-glutamate. Acetyl-CoA + L-Glutamate <=> CoA + N-Acetyl-L-glutamate (R00259, EC 2.3.1.1). Catalysed by amino-acid N-acetyltransferase: argA (DSLASN_24580); glutamate N-acetyltransferase / amino-acid N-acetyltransferase: argJ (DSLASN_04560).
(2) N-Acetyl-L-glutamate => N-Acetyl-L-glutamate 5-phosphate. ATP + N-Acetyl-L-glutamate <=> ADP + N-Acetyl-L-glutamate 5-phosphate (R02649, EC 2.7.2.8). Catalysed by acetylglutamate kinase: argB (DSLASN_03080).
(3) N-Acetyl-L-glutamate 5-phosphate => N-Acetyl-L-glutamate 5-semialdehyde. N-Acetyl-L-glutamate 5-semialdehyde + Orthophosphate + NADP+ <=> N-Acetyl-L-glutamate 5-phosphate + NADPH + H+ (R03443, EC 1.2.1.38). Catalysed by N-acetyl-gamma-glutamyl-phosphate reductase: argC (DSLASN_15880).
(4) N-Acetyl-L-glutamate 5-semialdehyde => N-Acetylornithine. N-Acetylornithine + 2-Oxoglutarate <=> N-Acetyl-L-glutamate 5-semialdehyde + L-Glutamate (R02283, EC 2.6.1.11). Catalysed by acetylornithine/N-succinyldiaminopimelate aminotransferase: argD (DSLASN_03090).
(5) N-Acetylornithine => L-Ornithine. N-Acetylornithine + H2O <=> Acetate + L-Ornithine (R00669, EC 3.5.1.16). Catalysed by acetylornithine deacetylase: DSLASN_19520. Alternatively: N-Acetylornithine + L-Glutamate <=> L-Ornithine + N-Acetyl-L-glutamate (R02282, EC 2.3.1.35). Catalysed by glutamate N-acetyltransferase / amino-acid N-acetyltransferase: argJ.

[Leucine biosynthesis, 2-oxoisovalerate => 2-oxoisocaproate (module M00432, complete in this genome)]
(1) 3-Methyl-2-oxobutanoic acid + Acetyl-CoA => alpha-Isopropylmalate. alpha-Isopropylmalate + CoA <=> Acetyl-CoA + 3-Methyl-2-oxobutanoic acid + H2O (R01213, EC 2.3.3.13). Catalysed by 2-isopropylmalate synthase: cimA (DSLASN_20720), leuA (DSLASN_20730).
(2) alpha-Isopropylmalate => (2R,3S)-3-Isopropylmalate. alpha-Isopropylmalate <=> 2-Isopropylmaleate + H2O (R03968, EC 4.2.1.33). Catalysed by 3-isopropylmalate/(R)-2-methylmalate dehydratase large subunit: leuC (DSLASN_04000); 3-isopropylmalate/(R)-2-methylmalate dehydratase small subunit: leuD (DSLASN_04010). Then: (2R,3S)-3-Isopropylmalate <=> 2-Isopropylmaleate + H2O (R04001, EC 4.2.1.33). Catalysed by 3-isopropylmalate/(R)-2-methylmalate dehydratase large subunit: leuC; 3-isopropylmalate/(R)-2-methylmalate dehydratase small subunit: leuD.
(3) (2R,3S)-3-Isopropylmalate => 4-Methyl-2-oxopentanoate. (2R,3S)-3-Isopropylmalate + NAD+ <=> (2S)-2-Isopropyl-3-oxosuccinate + NADH + H+ (R04426, EC 1.1.1.85). Catalysed by 3-isopropylmalate dehydrogenase: leuB (DSLASN_42160). Then: 4-Methyl-2-oxopentanoate + CO2 <=> (2S)-2-Isopropyl-3-oxosuccinate (R01652). Non-enzymatic.

[Ectoine biosynthesis, aspartate => ectoine (module M00033, complete in this genome)]
(1) L-Aspartate => 4-Phospho-L-aspartate. ATP + L-Aspartate <=> ADP + 4-Phospho-L-aspartate (R00480, EC 2.7.2.4). Catalysed by aspartate kinase: DSLASN_20190, DSLASN_26390, DSLASN_39690.
(2) 4-Phospho-L-aspartate => L-Aspartate 4-semialdehyde. L-Aspartate 4-semialdehyde + Orthophosphate + NADP+ <=> 4-Phospho-L-aspartate + NADPH + H+ (R02291, EC 1.2.1.11). Catalysed by aspartate-semialdehyde dehydrogenase: asd-1 (DSLASN_37660).
(3) L-Aspartate 4-semialdehyde => L-2,4-Diaminobutanoate. L-Glutamate + L-Aspartate 4-semialdehyde <=> 2-Oxoglutarate + L-2,4-Diaminobutanoate (R06977, EC 2.6.1.76). Catalysed by diaminobutyrate-2-oxoglutarate transaminase: ectB (DSLASN_26370).
(4) L-2,4-Diaminobutanoate => N(gamma)-Acetyldiaminobutyrate. L-2,4-Diaminobutanoate + Acetyl-CoA <=> N(gamma)-Acetyldiaminobutyrate + CoA (R06978, EC 2.3.1.178). Catalysed by L-2,4-diaminobutyric acid acetyltransferase: ectA (DSLASN_26360).
(5) N(gamma)-Acetyldiaminobutyrate => Ectoine. N(gamma)-Acetyldiaminobutyrate <=> H2O + Ectoine (R06979, EC 4.2.1.108). Catalysed by L-ectoine synthase: ectC (DSLASN_26380).

[Pyruvate oxidation, pyruvate => acetyl-CoA (module M00307, complete in this genome)]
(1) Pyruvate + Thiamin diphosphate => 2-(alpha-Hydroxyethyl)thiamine diphosphate. Pyruvate + Thiamin diphosphate <=> 2-(alpha-Hydroxyethyl)thiamine diphosphate + CO2 (R00014, EC 2.2.1.6). Catalysed by acetolactate synthase I/II/III large subunit: ilvB, ilvB-1, ilvB-2, DSLASN_23720; acetolactate synthase I/III small subunit: DSLASN_18340, ilvN.
(2) 2-(alpha-Hydroxyethyl)thiamine diphosphate + Enzyme N6-(lipoyl)lysine => [Dihydrolipoyllysine-residue acetyltransferase] S-acetyldihydrolipoyllysine + Thiamin diphosphate. Reaction R03270. No gene is listed for this step.
(3) [Dihydrolipoyllysine-residue acetyltransferase] S-acetyldihydrolipoyllysine => Acetyl-CoA + Enzyme N6-(dihydrolipoyl)lysine. Acetyl-CoA + Enzyme N6-(dihydrolipoyl)lysine <=> CoA + [Dihydrolipoyllysine-residue acetyltransferase] S-acetyldihydrolipoyllysine (R02569, EC 2.3.1.12). Catalysed by pyruvate dehydrogenase E2 component (dihydrolipoyllysine-residue acetyltransferase): pdhC (DSLASN_13820).
Alternative to steps 1-3: Pyruvate => Acetyl-CoA. Pyruvate + CoA + NAD+ <=> Acetyl-CoA + CO2 + NADH + H+ (R00209, EC 1.2.1.104). Catalysed by dihydrolipoyl dehydrogenase: DSLASN_21580; pyruvate dehydrogenase E2 component (dihydrolipoyllysine-residue acetyltransferase): pdhC. Alternatively: 2 Reduced ferredoxin + Acetyl-CoA + CO2 + 2 H+ <=> 2 Oxidized ferredoxin + Pyruvate + CoA (R01196, EC 1.2.7.1, 1.2.7.11). Catalysed by pyruvate ferredoxin oxidoreductase alpha subunit: porA_2 (DSLASN_19150); pyruvate ferredoxin oxidoreductase beta subunit: DSLASN_10410, DSLASN_19140; pyruvate ferredoxin oxidoreductase delta subunit: DSLASN_10390; pyruvate ferredoxin oxidoreductase gamma subunit: DSLASN_19160; 2-oxoglutarate/2-oxoacid ferredoxin oxidoreductase subunit alpha: DSLASN_01140, DSLASN_44970; 2-oxoglutarate/2-oxoacid ferredoxin oxidoreductase subunit beta: korB (DSLASN_01150), DSLASN_44980; 2-oxoisovalerate/pyruvate ferredoxin oxidoreductase gamma subunit: DSLASN_10380; pyruvate-ferredoxin/flavodoxin oxidoreductase: poR_1 (DSLASN_37280), poR_2 (DSLASN_48450). Alternatively: Pyruvate + CoA + Oxidized flavodoxin <=> Acetyl-CoA + CO2 + Reduced flavodoxin (R10866, EC 1.2.8.1). Catalysed by pyruvate-ferredoxin/flavodoxin oxidoreductase: poR_1, poR_2.
(4) Enzyme N6-(dihydrolipoyl)lysine => Enzyme N6-(lipoyl)lysine. Enzyme N6-(dihydrolipoyl)lysine + NAD+ <=> Enzyme N6-(lipoyl)lysine + NADH + H+ (R07618, EC 1.8.1.4). Catalysed by dihydrolipoyl dehydrogenase: DSLASN_21580.

[Isoleucine biosynthesis, pyruvate => 2-oxobutanoate (module M00535, partly present)]
(1) Pyruvate => (R)-2-Methylmalate. Reaction R07399. No gene is listed for this step.
(2) (R)-2-Methylmalate => 2-Methylmaleate. (R)-2-Methylmalate <=> 2-Methylmaleate + H2O (R03896, EC 4.2.1.35). Catalysed by 3-isopropylmalate/(R)-2-methylmalate dehydratase large subunit: leuC; 3-isopropylmalate/(R)-2-methylmalate dehydratase small subunit: leuD.
(3) 2-Methylmaleate => D-erythro-3-Methylmalate. 2-Methylmaleate + H2O <=> D-erythro-3-Methylmalate (R03898, EC 4.2.1.35). Catalysed by 3-isopropylmalate/(R)-2-methylmalate dehydratase large subunit: leuC; 3-isopropylmalate/(R)-2-methylmalate dehydratase small subunit: leuD.
(4) D-erythro-3-Methylmalate => 2-Oxobutanoate. 2-Oxobutanoate + CO2 + NADH + H+ <=> D-erythro-3-Methylmalate + NAD+ (R00994, EC 1.1.1.85). Catalysed by 3-isopropylmalate dehydrogenase: leuB.

[Further reactions]
Links 2-Oxoglutarate + L-Phenylalanine and L-Glutamate + Phenylpyruvate. L-Phenylalanine + 2-Oxoglutarate <=> Phenylpyruvate + L-Glutamate (R00694, EC 2.6.1.1). Catalysed by aspartate aminotransferase: aspB_1 (DSLASN_23040); aspartate aminotransferase: DSLASN_36350.
Links 2-Oxoglutarate + L-Tyrosine and L-Glutamate + 3-(4-Hydroxyphenyl)pyruvate. L-Tyrosine + 2-Oxoglutarate <=> 3-(4-Hydroxyphenyl)pyruvate + L-Glutamate (R00734, EC 2.6.1.1). Catalysed by aspartate aminotransferase: aspB_1; aspartate aminotransferase: DSLASN_36350.
2-Oxoglutarate => Succinyl-CoA. 2 Reduced ferredoxin + Succinyl-CoA + CO2 + 2 H+ <=> 2 Oxidized ferredoxin + 2-Oxoglutarate + CoA (R01197, EC 1.2.7.11, 1.2.7.3). Catalysed by 2-oxoglutarate/2-oxoacid ferredoxin oxidoreductase subunit alpha: DSLASN_01140, DSLASN_44970; 2-oxoglutarate/2-oxoacid ferredoxin oxidoreductase subunit beta: korB, DSLASN_44980; 2-oxoglutarate ferredoxin oxidoreductase subunit delta: DSLASN_01130; 2-oxoglutarate ferredoxin oxidoreductase subunit gamma: korC (DSLASN_01160).
2-Oxoglutarate => Succinyl-CoA. 2-Oxoglutarate + CoA + NAD+ <=> Succinyl-CoA + CO2 + NADH + H+ (R08549, EC 1.2.1.105). Catalysed by dihydrolipoyl dehydrogenase: DSLASN_21580.
2-Oxoadipate => Glutaryl-CoA. 2-Oxoadipate + CoA + NAD+ <=> Glutaryl-CoA + CO2 + NADH + H+ (R01933, EC 1.2.1.-). Catalysed by dihydrolipoyl dehydrogenase: DSLASN_21580.
3-Methyl-2-oxobutanoic acid => 2-Methylpropanoyl-CoA. 3-Methyl-2-oxobutanoic acid + CoA + NAD+ <=> 2-Methylpropanoyl-CoA + CO2 + NADH + H+ (R01210, EC 1.2.1.25). Catalysed by dihydrolipoyl dehydrogenase: DSLASN_21580; 2-oxoisovalerate dehydrogenase E1 component: bkdA (DSLASN_21640).
3-Methyl-2-oxobutanoic acid => 2-Methylpropanoyl-CoA. 3-Methyl-2-oxobutanoic acid + CoA + 2 Oxidized ferredoxin <=> 2-Methylpropanoyl-CoA + CO2 + 2 Reduced ferredoxin + H+ (R07160, EC 1.2.7.7). Catalysed by 2-oxoisovalerate ferredoxin oxidoreductase alpha subunit: porA_1 (DSLASN_10400); 2-oxoisovalerate/pyruvate ferredoxin oxidoreductase gamma subunit: DSLASN_10380.
2-Oxobutanoate => Propanoyl-CoA. 2 Oxidized ferredoxin + 2-Oxobutanoate + CoA <=> 2 Reduced ferredoxin + Propanoyl-CoA + CO2 + 2 H+ (R01199, EC 1.2.7.1). Catalysed by pyruvate ferredoxin oxidoreductase alpha subunit: porA_2; pyruvate ferredoxin oxidoreductase beta subunit: DSLASN_10410, DSLASN_19140; pyruvate ferredoxin oxidoreductase delta subunit: DSLASN_10390; pyruvate ferredoxin oxidoreductase gamma subunit: DSLASN_19160; 2-oxoisovalerate/pyruvate ferredoxin oxidoreductase gamma subunit: DSLASN_10380.
2-Oxobutanoate <=> (S)-2-Aminobutanoate. (S)-2-Aminobutanoate + 2-Oxoglutarate <=> 2-Oxobutanoate + L-Glutamate (R10991, EC 2.6.1.42). Catalysed by branched-chain amino acid aminotransferase: ilvE, ilvK, DSLASN_16230.
(S)-3-Methyl-2-oxopentanoic acid => (S)-2-Methylbutanoyl-CoA. (S)-3-Methyl-2-oxopentanoic acid + CoA + NAD+ <=> (S)-2-Methylbutanoyl-CoA + CO2 + NADH + H+ (R03171, EC 1.2.1.25). Catalysed by dihydrolipoyl dehydrogenase: DSLASN_21580; 2-oxoisovalerate dehydrogenase E1 component: bkdA.
(S)-3-Methyl-2-oxopentanoic acid => (S)-2-Methylbutanoyl-CoA. (S)-3-Methyl-2-oxopentanoic acid + CoA + 2 Oxidized ferredoxin <=> (S)-2-Methylbutanoyl-CoA + CO2 + 2 Reduced ferredoxin + H+ (R08567, EC 1.2.7.7). Catalysed by 2-oxoisovalerate ferredoxin oxidoreductase alpha subunit: porA_1; 2-oxoisovalerate/pyruvate ferredoxin oxidoreductase gamma subunit: DSLASN_10380.
Oxaloacetate <=> L-Aspartate. L-Aspartate + 2-Oxoglutarate <=> Oxaloacetate + L-Glutamate (R00355, EC 2.6.1.1). Catalysed by aspartate aminotransferase: aspB_1; aspartate aminotransferase: DSLASN_36350.
alpha-Isopropylmalate => (2R,3S)-3-Isopropylmalate. (2R,3S)-3-Isopropylmalate <=> alpha-Isopropylmalate (R10170, EC 4.2.1.33). Catalysed by 3-isopropylmalate/(R)-2-methylmalate dehydratase large subunit: leuC; 3-isopropylmalate/(R)-2-methylmalate dehydratase small subunit: leuD.
(2R,3S)-3-Isopropylmalate => 4-Methyl-2-oxopentanoate. (2R,3S)-3-Isopropylmalate + NAD+ <=> 4-Methyl-2-oxopentanoate + CO2 + NADH + H+ (R10052, EC 1.1.1.85). Catalysed by 3-isopropylmalate dehydrogenase: leuB.
4-Methyl-2-oxopentanoate <=> L-Leucine. L-Leucine + 2-Oxoglutarate <=> 4-Methyl-2-oxopentanoate + L-Glutamate (R01090, EC 2.6.1.42). Catalysed by branched-chain amino acid aminotransferase: ilvE, ilvK, DSLASN_16230.
4-Methyl-2-oxopentanoate => 3-Methylbutanoyl-CoA. 4-Methyl-2-oxopentanoate + CoA + NAD+ <=> 3-Methylbutanoyl-CoA + CO2 + NADH + H+ (R01651, EC 1.2.1.25). Catalysed by dihydrolipoyl dehydrogenase: DSLASN_21580; 2-oxoisovalerate dehydrogenase E1 component: bkdA.
4-Methyl-2-oxopentanoate => 3-Methylbutanoyl-CoA. 4-Methyl-2-oxopentanoate + CoA + 2 Oxidized ferredoxin <=> 3-Methylbutanoyl-CoA + CO2 + 2 Reduced ferredoxin + H+ (R08566, EC 1.2.7.7). Catalysed by 2-oxoisovalerate ferredoxin oxidoreductase alpha subunit: porA_1; 2-oxoisovalerate/pyruvate ferredoxin oxidoreductase gamma subunit: DSLASN_10380.
2-(2'-Methylthio)ethylmalic acid <=> 3-(2'-Methylthio)ethylmalic acid (R08620, EC 4.2.1.170). Catalysed by 3-isopropylmalate/(R)-2-methylmalate dehydratase large subunit: leuC.
Links 2-Oxo-5-methylthiopentanoic acid and Homomethionine. 2-Oxo-5-methylthiopentanoic acid + L-Amino acid <=> Homomethionine + 2-Oxo acid (R08622, EC 2.6.1.-). Catalysed by branched-chain amino acid aminotransferase: ilvE, ilvK, DSLASN_16230.
2-(3'-Methylthio)propylmalic acid <=> 3-(3'-Methylthio)propylmalic acid (R08624, EC 4.2.1.170). Catalysed by 3-isopropylmalate/(R)-2-methylmalate dehydratase large subunit: leuC.
Links 2-Oxo-6-methylthiohexanoic acid and Dihomomethionine. 2-Oxo-6-methylthiohexanoic acid + L-Amino acid <=> Dihomomethionine + 2-Oxo acid (R08626, EC 2.6.1.-). Catalysed by branched-chain amino acid aminotransferase: ilvE, ilvK, DSLASN_16230.
2-(4'-Methylthio)butylmalic acid <=> 3-(4'-Methylthio)butylmalic acid (R08628, EC 4.2.1.170). Catalysed by 3-isopropylmalate/(R)-2-methylmalate dehydratase large subunit: leuC.
2-(5'-Methylthio)pentylmalic acid <=> 3-(5'-Methylthio)pentylmalic acid (R08634, EC 4.2.1.170). Catalysed by 3-isopropylmalate/(R)-2-methylmalate dehydratase large subunit: leuC.
2-(6'-Methylthio)hexylmalic acid <=> 3-(6'-Methylthio)hexylmalic acid (R08641, EC 4.2.1.170). Catalysed by 3-isopropylmalate/(R)-2-methylmalate dehydratase large subunit: leuC.
2-(7'-Methylthio)heptylmalic acid <=> 3-(7'-Methylthio)heptylmalic acid (R08645, EC 4.2.1.170). Catalysed by 3-isopropylmalate/(R)-2-methylmalate dehydratase large subunit: leuC.

[Modules complete in this genome]
Valine/isoleucine biosynthesis, pyruvate => valine / 2-oxobutanoate => isoleucine (M00019)
Ornithine biosynthesis, glutamate => ornithine (M00028)
Ectoine biosynthesis, aspartate => ectoine (M00033)
Citrate cycle, first carbon oxidation, oxaloacetate => 2-oxoglutarate (M00010)
Citrate cycle, second carbon oxidation, 2-oxoglutarate => oxaloacetate (M00011)
Leucine biosynthesis, 2-oxoisovalerate => 2-oxoisocaproate (M00432)
Pyruvate oxidation, pyruvate => acetyl-CoA (M00307)
